One subsystem of YT_bin_42_pep (JianfengLiu1/Biohydrogen_GEMs_iMeta), a genome-scale metabolic model of an organism or community that the file does not name: 10 reactions and 7 genes.
The model file names no subsystems; reactions are grouped by the subsystem or pathway that their identifiers have in BiGG, VMH, KEGG or MetaCyc, so a group may be only a fragment of its pathway.

reaction | equation | compartment | EC | gene rule | PMID
DGTP:pyruvate 2-O-phosphotransferase, cytosol | DGDP + H+ + Phosphoenolpyruvate -> DGTP + Pyruvate | cytosol | 2.7.1.40 | YT_bin_42_GM001675 | -
AP3S | ADP + ATP + 4 H+ -> P1,P3-Bis(5-adenosyl) triphosphate + Diphosphate | cytosol | - | YT_bin_42_GM001149 | -
TPHAP | H2O + P1,P3-Bis(5-adenosyl) triphosphate -> ADP + AMP + 5 H+ | cytosol | - | - | -
Deoxyadenosine kinase | ATP + Deoxyadenosine -> ADP + DAMP + H+ | cytosol | 2.7.1.145, 2.7.1.74, 2.7.1.76 | YT_bin_42_GM001074 | -
Deoxyguanosine kinase | ATP + Deoxyguanosine -> ADP + DGMP + H+ | cytosol | 2.7.1.113, 2.7.1.145, 2.7.1.74 | YT_bin_42_GM000280 or YT_bin_42_GM001280 | -
GDPDPKE | ATP + GTP + 6 H+ -> AMP + PppGpp | cytosol | - | YT_bin_42_GM000877 | -
PPGPPDPE | H2O + PppGpp -> GTP + 7 H+ + Diphosphate | cytosol | - | YT_bin_42_GM000877 | -
Nucleoside diphosphate kinase  ATPIDP | ATP + IDP <-> ADP + ITP | cytosol | 2.7.4.6 | YT_bin_42_GM001699 | -
DATP:pyruvate O2-phosphotransferase Purine metabolism EC:2.7.1.40 | DADP + H+ + Phosphoenolpyruvate -> DATP + Pyruvate | cytosol | 2.7.1.40 | YT_bin_42_GM001675 | -
AICART2 | 5-Amino-1-(5-Phospho-D-ribosyl)imidazole-4-carboxamide + ATP + Formate -> 5-Formamido-1-(5-phospho-D-ribosyl)imidazole-4-carboxamide + ADP + Phosphate | cytosol | 6.3.4.23 | - | -

Genes: YT_bin_42_GM001675, YT_bin_42_GM001149, YT_bin_42_GM001074, YT_bin_42_GM000280, YT_bin_42_GM001280, YT_bin_42_GM000877, YT_bin_42_GM001699

Subsystem: Purine metabolism